athaliana (AuReMe/aureme_docker): Glutamate metabolism
Organism: an organism or community that the file does not name
29 reactions and 63 genes.

- L-Alanine + 2-Oxoglutarate_p <-> Pyruvate_p + L-Glutamate_p in the plastid. alanine aminotransferase, putative (EC 2.6.1.2), encoded by Q9S7E9_AT1G70580.
- ATP_p + L-Glutamate_p + NH3_p -> ADP_p + Orthophosphate_p + L-Glutamine_p in the plastid. glutamate-ammonia ligase (EC 6.3.1.2) precursor, chloroplast (clone lambdaAtgsl1) (pir||S18600); chloroplast and mitochondrial, encoded by Q8GXW5_AT1G48470 or Q9LVI8_AT3G17820 or Q43127_AT5G35630 or C0Z2E9_AT5G35630 or B9DGD1_AT5G35630 or Q56ZK3_AT5G35630 or Q56WN1_AT5G37600.
- 2 ATP_p + NH3_p + CO2_p + H2O_p <-> 2 ADP_p + Orthophosphate_p + Carbamoyl phosphate in the plastid. Carbon-dioxide:ammonia ligase (EC 6.3.4.16), encoded by Q42601_AT1G29900 or B9DI51_AT1G29900 or Q42018_AT1G29900. Closed in the default model.
- L-Glutamine_p + 2-Oxoglutarate_p + NADH + H+_p -> 2 L-Glutamate_p + NAD+ in the plastid. glutamate synthase, NADH-dependent glutamate synthase, located in plastid (EC 1.4.1.14), encoded by Q9LV03_AT5G53460. Closed in the default model.
- L-Aspartate + 2-Oxoglutarate_p <-> Oxaloacetate_p + L-Glutamate_p in the plastid. aspartate aminotransferase, chloroplast (transaminase A/Asp3) (EC 2.6.1.1), encoded by P46646_AT1G62800 or F4I0D4_AT1G62800 or Q0WSV8_AT1G62800 or P46643_AT2G30970 or Q56YR4_AT2G30970 or P46248_AT4G31990 or B9DG21_AT4G31990 or F4JTH0_AT4G31990 or B9DGA8_AT4G31990 or Q56WQ1_AT4G31990 or P46644_AT5G11520 or P46645_AT5G19550 or Q1EBW2_AT5G19550 or Q8L7N7_AT5G19550.
- Succinate semialdehyde + NAD+ + H2O_c <-> Succinate_c + NADH + H+_c in the cytosol. succinate-semialdehyde dehydrogenase (SSADH1) (EC 1.2.1.24), no gene assigned.
- L-Glutamine_c + 2-Oxoglutarate_c + NADPH + H+_c -> 2 L-Glutamate_c + NADP+ in the cytosol. glutamate synthase [NADH], chloroplast, putative (EC 1.4.1.13), encoded by Q9LV03_AT5G53460. Closed in the default model.
- L-Glutamate_c + NAD+ + H2O_c -> 2-Oxoglutarate_c + NH3_c + NADH + H+_c in the cytosol. glutamate dehydrogenase, putative (EC 1.4.1.2, 1.4.1.3), encoded by Q9S7A0_AT3G03910 or C0Z209_AT5G07440 or Q38946_AT5G07440 or B9DH02_AT5G07440 or F4K6P9_AT5G07440 or Q0WX01_AT5G07440 or Q43314_AT5G18170 or Q94AA6_AT5G18170 or Q1H5A3_AT5G18170.
- L-Alanine_c + 2-Oxoglutarate_c <-> Pyruvate_c + L-Glutamate_c in the cytosol. alanine aminotransferase, putative (EC 2.6.1.2), encoded by Q9S7E9_AT1G70580.
- ATP_c + L-Glutamate_c + NH3_c <-> ADP_c + Orthophosphate_c + L-Glutamine_c in the cytosol. glutamine synthetase, putative, cytosolic (EC 6.3.1.2), encoded by Q8GXW5_AT1G48470 or Q9LVI8_AT3G17820 or Q43127_AT5G35630 or C0Z2E9_AT5G35630 or B9DGD1_AT5G35630 or Q56ZK3_AT5G35630 or Q56WN1_AT5G37600.
- 2 ATP_c + NH3_c + CO2_c + H2O_c <-> 2 ADP_c + Orthophosphate_c + Carbamoyl phosphate in the cytosol. Carbon-dioxide:ammonia ligase (EC 6.3.4.16), encoded by Q42601_AT1G29900 or B9DI51_AT1G29900 or Q42018_AT1G29900.
- ATP_c + Deamino-NAD+ + L-Glutamine_c + H2O_c -> AMP_c + Pyrophosphate_c + NAD+ + L-Glutamate_c in the cytosol. carbon-nitrogen hydrolase family protein (EC 6.3.5.1), encoded by Q9C723_AT1G55090.
- L-Glutamate_c -> 4-Aminobutanoate + CO2_c in the cytosol. glutamate decarboxylase 2 (GAD 2) (EC 4.1.1.15, 4.1.1.19), encoded by Q9ZPS4_AT2G02000 or Q9SI64_AT2G16500 or Q9LSH2_AT3G17760 or Q8LFR4_AT3G17760 or O23141_AT4G34710 or Q8H165_AT4G34710 or Q42521_AT5G17330.
- L-Aspartate_c + 2-Oxoglutarate_c <-> Oxaloacetate_c + L-Glutamate_c in the cytosol. aspartate aminotransferase, cytoplasmic isozyme 2 / transaminase A (ASP4) (EC 2.6.1.1), encoded by P46646_AT1G62800 or F4I0D4_AT1G62800 or Q0WSV8_AT1G62800 or P46643_AT2G30970 or Q56YR4_AT2G30970 or P46248_AT4G31990 or B9DG21_AT4G31990 or F4JTH0_AT4G31990 or B9DGA8_AT4G31990 or Q56WQ1_AT4G31990 or P46644_AT5G11520 or P46645_AT5G19550 or Q1EBW2_AT5G19550 or Q8L7N7_AT5G19550.
- L-Glutamine_c + D-Fructose 6-phosphate <-> L-Glutamate_c + D-Glucosamine 6-phosphate in the cytosol. glucosamine--fructose-6-phosphate aminotransferase [isomerizing], putative / hexosephosphate aminotransferase, putative / glucosamine-6-phosphate synthase, putative / D-fructose-6-phosphate amidotransferase, putative / GLCN6P synthase, putative (EC 2.6.1.16), no gene assigned.
- Acetyl-CoA + D-Glucosamine 6-phosphate <-> CoA_c + N-Acetyl-D-glucosamine 6-phosphate in the cytosol. GCN5-related N-acetyltransferase (GNAT) family (EC 2.3.1.4), encoded by Q9LFU9_AT5G15770.
- ATP_c + L-Glutamate_c + L-Cysteine -> ADP_c + Orthophosphate_c + gamma-L-Glutamyl-L-cysteine in the cytosol. glutamate-cysteine ligase / gamma-glutamylcysteine synthetase (GSH1) (EC 6.3.2.2), no gene assigned.
- ATP_c + gamma-L-Glutamyl-L-cysteine + Glycine_c -> ADP_c + Orthophosphate_c + Glutathione in the cytosol. glutathione synthetase (GSH2) (EC 6.3.2.3), encoded by P46416_AT5G27380 or Q0WUG4_AT5G27380.
- NADP+ + 2 Glutathione <-> Oxidized glutathione + NADPH + H+_c in the cytosol. glutathione reductase, putative (EC 1.8.1.7), encoded by Q5FV38_AT3G54660 or P42770_AT3G54660 or Q940F6_AT3G54660.
- tRNA(Glu)_c + L-Glutamate_c + ATP_c -> L-Glutamyl-tRNA(Glu)_c + Pyrophosphate_c + AMP_c in the cytosol. glutamate-tRNA ligase (glutamyl-tRNA synthetase) (GluRS), putative (EC 6.1.1.24), no gene assigned.
- 2 ATP_c + L-Glutamine_c + HCO3- + H2O_c -> 2 ADP_c + Orthophosphate_c + L-Glutamate_c + Carbamoyl phosphate in the cytosol. carbamoyl-phosphate synthase family protein (EC 6.3.5.5), encoded by Q9LVW7_AT3G27740 or A8MRD8_AT3G27740.
- L-Glutamine_c + 5-Phospho-alpha-D-ribose 1-diphosphate + H2O_c -> 5-Phosphoribosylamine + Pyrophosphate_c + L-Glutamate_c in the cytosol. amidophosphoribosyltransferase / glutamine phosphoribosylpyrophosphate amidotransferase / phosphoribosyldiphosphate 5-amidotransferase (EC 2.4.2.14), encoded by Q9SI61_AT2G16570 or Q9STG9_AT4G34740 or Q9T0J5_AT4G38880.
- ATP_c + Xanthosine 5'-phosphate + L-Glutamine_c + H2O_c -> AMP_c + Pyrophosphate_c + GMP + L-Glutamate_c in the cytosol. GMP synthase [glutamine-hydrolyzing], putative / glutamine amidotransferase, putative (EC 6.3.5.2), encoded by Q9CAD1_AT1G63660 or F4I3P5_AT1G63660 or Q84WB8_AT1G63660.
- ATP_c + L-Glutamine_c + tRNA(Gln)_c -> AMP_c + Pyrophosphate_c + Glutaminyl-tRNA(Gln)_c in the cytosol. glutamine-tRNA ligase, putative / glutaminyl-tRNA synthetase, putative / GlnRS, putative (EC 6.1.1.18), encoded by Q8W4F3_AT1G25350 or F4ICG2_AT1G25350 or A4UVN3_AT1G25350.
- L-Glutamate_m + NAD+ + H2O_m -> 2-Oxoglutarate_m + NH3_m + NADH + H+_m in the mitochondrion. glutamate dehydrogenase, putative, mitochondrial (EC 1.4.1.2, 1.4.1.4), encoded by F4I9M9_AT1G51720 or Q9C8I0_AT1G51720 or Q84WI8_AT1G51720.
- L-Aspartate_m + 2-Oxoglutarate_m <-> Oxaloacetate_m + L-Glutamate_m in the mitochondrion. aspartate aminotransferase, mitochondrial / transaminase A (ASP1) (EC 2.6.1.1), encoded by P46646_AT1G62800 or F4I0D4_AT1G62800 or Q0WSV8_AT1G62800 or P46643_AT2G30970 or Q56YR4_AT2G30970 or P46248_AT4G31990 or B9DG21_AT4G31990 or F4JTH0_AT4G31990 or B9DGA8_AT4G31990 or Q56WQ1_AT4G31990 or P46644_AT5G11520 or P46645_AT5G19550 or Q1EBW2_AT5G19550 or Q8L7N7_AT5G19550.
- ATP_m + L-Glutamate_m + NH3_m -> ADP_m + Orthophosphate_m + L-Glutamine_m in the mitochondrion. glutamate-ammonia ligase (EC 6.3.1.2) precursor, chloroplast (clone lambdaAtgsl1) (pir||S18600); chloroplast and mitochondrial, encoded by Q8GXW5_AT1G48470 or Q9LVI8_AT3G17820 or Q43127_AT5G35630 or C0Z2E9_AT5G35630 or B9DGD1_AT5G35630 or Q56ZK3_AT5G35630 or Q56WN1_AT5G37600.
- 2 ATP_m + L-Glutamine_m + HCO3- + H2O_m -> 2 ADP_m + Orthophosphate_m + L-Glutamate_m + Carbamoyl phosphate in the mitochondrion. carbamoyl-phosphate synthase family protein (EC 6.3.5.5), encoded by Q9LVW7_AT3G27740 or A8MRD8_AT3G27740.
- ATP_m + L-Glutamate_m + tRNA(Gln) -> AMP_m + Pyrophosphate_m + L-Glutamyl-tRNA(Gln) in the mitochondrion. glutamate-tRNA ligase (glutamyl-tRNA synthetase) (GluRS), putative (EC 6.1.1.24), no gene assigned.